3,6-anhydro-alpha-L-galactopyranose degradation in Collinsella aerofaciens ATCC 25986
Subsystem of Generated by homology with MetaCyc database (JunGeng/Microbiota-D3), a genome-scale metabolic model of Collinsella aerofaciens ATCC 25986. It holds 3 reactions and 3 genes.

1. 2-keto-3-deoxygluconate kinase;2-dehydro-3-deoxygluconokinase;2-keto-3-deoxy-gluconate kinase;2-dehydro-3-deoxy-D-gluconate kinase;2-dehydro-3-deoxygluconate kinase, EC 2.7.1.178, 2.7.1.45
   2-dehydro-3-deoxy-D-gluconate + ATP => 2-dehydro-3-deoxy-D-gluconate 6-phosphate + ADP + H+  (system)
   Genes: GXM19_RS09625 [WP_006234737.1]
   Rhea 14798; KEGG R01541

2. 2-dehydro-3-deoxy-D-gluconate-6-phosphate aldolase;2-keto-3-deoxygluconate 6-phosphate aldolase;2-dehydro-3-deoxy-phosphogluconate aldolase;2-dehydro-3-deoxy-D-gluconate-6-phosphate D-glyceraldehyde-3-phosphate-lyase (pyruvate-forming), EC 4.1.2.55, 4.1.2.14
   2-dehydro-3-deoxy-D-gluconate 6-phosphate => D-glyceraldehyde 3-phosphate + pyruvate  (system)
   Genes: eda [WP_006234738.1]
   Rhea 17090; KEGG R05605

3. 2,5-didehydro-3-deoxy-L-galactonate 5-reductase;2-dehydro-3-deoxy-D-gluconate 5-dehydrogenase;2-keto-3-deoxy-D-gluconate dehydrogenase, EC 1.1.1.127
   2-dehydro-3-deoxy-D-gluconate + NAD+ <=> 3-deoxy-D-glycero-2,5-hexodiulosonate + NADH + H+  (system)
   Genes: GXM19_RS09560 [WP_040358806.1]
   Rhea 24235; KEGG R01542